Pseudomonas aeruginosa UCBPP-PA14 MUC5AC (ccomee/python-file): Methionine metabolism
Organism: Pseudomonas aeruginosa UCBPP-PA14
4 reactions and 4 genes.

1. Homoserine O trans acetylase (rxn01303), EC 2.3.1.31
   Acetyl-CoA + L-Homoserine => CoA + O-Acetyl-L-homoserine  (cytosol)
   Genes: metX

2. cystathionine b-lyase reversible (rxn00950), EC 4.4.1.8
   H2O + Cystathionine => NH3 + Pyruvate + Homocysteine  (cytosol)
   Genes: PA14_05230

3. Adenosylhomocysteinase (rxn00141), EC 3.3.1.1
   H2O + S-Adenosyl-homocysteine => Homocysteine + Adenosine  (cytosol)
   Genes: sahH

4. Methionine adenosyltransferase (rxn00126), EC 2.5.1.6
   H2O + ATP + L-Methionine => Phosphate + PPi + S-Adenosyl-L-methionine + H+  (cytosol)
   Genes: metK